Non-homologous end-joining - Xanthomonas sp. SI
KEGG pathway xai03450
Organism: Xanthomonas sp. SI (Prokaryotes > Bacteria > other Gammaproteobacteria > Xanthomonas)
The steps and any description are KEGG's general ones. This genome's genes are matched to them by orthology.
Only part of this genome's gene assignments is listed here.
Class: Genetic Information Processing > Replication and repair

## Genes
HEP75_00038: DNA ligase D [K01971; EC 6.5.1.1]
HEP75_00037: Ku protein [K10979]
